One subsystem of AGORA2 Staphylococcus aureus M1544, a genome-scale metabolic model of Staphylococcus aureus M1544, version 2.01: 24 reactions and 18 genes.

1. 4-amino-4-deoxychorismate synthase, EC 2.6.1.85
   chorismate + L-glutamine -> 4-amino-4-deoxychorismate + L-glutamate  (cytosol)
   Genes: 1158502.3.636_21.peg or 1158502.3.637_22.peg

2. 4-aminobenzoate synthase, EC 4.1.3.38
   4-amino-4-deoxychorismate -> 4-Aminobenzoate + H+ + Pyruvate  (cytosol)
   Genes: 1158502.3.637_22.peg or 1158502.3.638.peg

3. dihydropteroate synthase, EC 2.5.1.15
   2-Amino-4-hydroxy-6-hydroxymethyl-7,8-dihydropteridine + 4-Aminobenzoate -> Dihydropteroate + H2O  (cytosol)
   Genes: UEK_RS08775

4. dihydrofolate synthase, EC 6.3.2.12
   ATP + Dihydropteroate + L-glutamate -> ADP + 7,8-Dihydrofolate + H+ + phosphate  (cytosol)
   Genes: 1158502.3.1643_11_19.peg

5. dihydrofolate reductase, EC 1.5.1.3
   7,8-Dihydrofolate + NADP+ <-> Folate + NADPH  (cytosol)
   Genes: UEK_RS13960

6. Dihydrofolate Reductase, EC 1.5.1.3
   7,8-Dihydrofolate + H+ + NADPH <-> NADP+ + 5,6,7,8-Tetrahydrofolate  (cytosol)
   Genes: 1158502.3.1408_12.peg

7. TetrahydrofolateL-glutamate gamma-ligase (ADP-forming), EC 6.3.2.17
   ATP + L-glutamate + 5,6,7,8-Tetrahydrofolate -> ADP + H+ + phosphate + Tetrahydrofolyl-[Glu](2)  (cytosol)
   Genes: 1158502.3.1643_11_19.peg

8. Formate-Tetrahydrofolate Ligase, EC 6.3.2.17
   ATP + Formate + 5,6,7,8-Tetrahydrofolate -> 10-Formyltetrahydrofolate + ADP + phosphate  (cytosol)
   Genes: UEK_RS15575

9. Folylpolyglutamate Synthetase (10Fthf), EC 6.3.2.17
   10-Formyltetrahydrofolate + ATP + 4 L-glutamate -> 10-formyltetrahydrofolate-[Glu](5) + ADP + 3 H2O + H+ + phosphate  (cytosol)
   Genes: UEK_RS15190 and UEK_RS15190

10. Methenyltetrahydrofolate Cyclohydrolase, EC 3.5.4.9
   H2O + 5,10-Methenyltetrahydrofolate <-> 10-Formyltetrahydrofolate + H+  (cytosol)
   Genes: UEK_RS15575 or (UEK_RS11920 and UEK_RS11920)

11. dihydropteroate synthase, EC 2.5.1.15
   2-Amino-4-hydroxy-6-hydroxymethyl-7,8-dihydropteridine diphosphate + 4-Aminobenzoate -> Dihydropteroate + Diphosphate  (cytosol)
   Genes: 1158502.3.438.peg

12. alkaline phosphatase (Dihydroneopterin), EC 3.1.3.1
   7,8-dihydroneopterin 3-triphosphate(4-) + 3 H2O -> Dihydroneopterin + 2 H+ + 3 phosphate  (cytosol)
   Genes: UEK_RS05725

13. dihydroneopterin aldolase, EC 4.1.2.25
   Dihydroneopterin -> 2-Amino-4-hydroxy-6-hydroxymethyl-7,8-dihydropteridine + glycolaldehyde  (cytosol)
   Genes: 1158502.3.439_7.peg

14. 2-amino-4-hydroxy-6-hydroxymethyldihydropteridine diphosphokinase, EC 2.7.6.3
   2-Amino-4-hydroxy-6-hydroxymethyl-7,8-dihydropteridine + ATP -> 2-Amino-4-hydroxy-6-hydroxymethyl-7,8-dihydropteridine diphosphate + AMP + H+  (cytosol)
   Genes: 1158502.3.440.peg

15. Meso-diaminopimelate D-dehydrogenase, EC 1.4.1.16
   meso-2,6-Diaminoheptanedioate + H2O + NADP+ <-> H+ + L-2-Amino-6-oxopimelate + NADPH + Ammonium  (cytosol)
   Genes: 1158502.3.1383.peg

16. Dihydroneopterin triphosphate pyrophosphatase, EC 3.6.1.-
   7,8-dihydroneopterin 3-triphosphate(4-) + H2O -> Dihydroneopterin monophosphate + H+ + Diphosphate  (cytosol)

17. Dihydroneopterin monophosphate dephosphorylase, EC 3.6.1.-
   Dihydroneopterin monophosphate + H2O -> Dihydroneopterin + phosphate  (cytosol)

18. 5-Formethyltetrahydrofolate Cyclo-Ligase, EC 6.3.3.2
   5-formyltetrahydrofolate(2-) + ATP -> ADP + 5,10-Methenyltetrahydrofolate + phosphate  (cytosol)
   Genes: UEK_RS14620

19. Methylenetetrahydrofolate Dehydrogenase (NADP), EC 1.5.1.5
   5,10-Methylenetetrahydrofolate + NADP+ <-> 5,10-Methenyltetrahydrofolate + NADPH  (cytosol)
   Genes: UEK_RS11920 and UEK_RS11920

20. methylenetetrahydrofolate reductase NADPH2, EC 1.5.1.20
   5-Methyltetrahydrofolate + NADP+ <-> 2 H+ + 5,10-Methylenetetrahydrofolate + NADPH  (cytosol)
   Genes: UEK_RS08025

21. GTP 7, 8-8, 9-Dihydrolase, EC 3.5.4.16
   GTP + H2O -> Formamidopyrimidine nucleoside triphosphate  (cytosol)
   Genes: UEK_RS09120

22. Formamidopyrimidine Nucleoside Triphosphate 7, 8-8, 9-Dihydrolase, EC 3.5.4.16
   Formamidopyrimidine nucleoside triphosphate + H2O -> 2,5-Diaminopyrimidine nucleoside triphosphate + Formate + H+  (cytosol)
   Genes: UEK_RS09120

23. GTP 7, 8-8, 9-Dihydrolase, EC 3.5.4.16
   2,5-Diaminopyrimidine nucleoside triphosphate -> 2,5-Diamino-6-(5-triphosphoryl-3,4-trihydroxy-2-oxopentyl)- amino-4-oxopyrimidine  (cytosol)
   Genes: UEK_RS09120

24. 2-Amino-4-Hydroxy-6- (Erythro-1, 2, 3-Trihydroxypropyl) Dihydropteridine Triphosphate 7, 8-8, 9-Dihydrolase, EC 3.5.4.16
   7,8-dihydroneopterin 3-triphosphate(4-) + H2O -> 2,5-Diamino-6-(5-triphosphoryl-3,4-trihydroxy-2-oxopentyl)- amino-4-oxopyrimidine  (cytosol)
   Genes: UEK_RS09120

Genes: 1158502.3.637_22.peg, 1158502.3.638.peg, 1158502.3.636_21.peg, UEK_RS05725, 1158502.3.1383.peg, UEK_RS13960, 1158502.3.1408_12.peg, 1158502.3.1643_11_19.peg, 1158502.3.439_7.peg, UEK_RS08775, 1158502.3.438.peg, UEK_RS15190, UEK_RS14620, UEK_RS15575, 1158502.3.440.peg, UEK_RS08025, UEK_RS11920, UEK_RS09120

Subsystem: Folate metabolism